One subsystem of blankName (saracardoso/Metabolic_Models), a genome-scale metabolic model of Homo sapiens: 15 reactions and 13 genes.

reaction | equation | compartment | EC | gene rule | PMID
MAR04592 | D-xylose + H+ + NADPH → NADP+ + xylitol | cytosol | 1.1.1.21 | AKR1B1 or AKR1B10 | - Closed in the default model.
MAR04591 | NAD+ + xylitol → H+ + L-xylulose + NADH | cytosol | 1.1.1.15 | PECR or MECR | 13373783
MAR04590 | H+ + L-xylulose + NADPH → NADP+ + xylitol | cytosol | 1.1.1.10 | DCXR | 28341, 4397414, 6821187
MAR04593 | NAD+ + xylitol → D-xylulose + H+ + NADH | cytosol | 1.1.1.9 | SORD | -
MAR08342 | H+ + L-xylulose + NADH ⇌ L-arabitol + NAD+ | cytosol | - | - | -
MAR08353 | 3-dehydro-L-gulonate + H+ ⇌ CO2 + L-xylulose | cytosol | - | - | -
MAR04595 | ADP + D-xylulose-5-phosphate + H+ → ATP + D-xylulose | cytosol | 2.7.1.17 | XYLB | - Closed in the default model.
MAR08341 | H+ + L-arabinose + NADPH → L-arabitol + NADP+ | cytosol | 1.1.1.21, 1.1.1.2 | AKR7A2 or AKR1B1 or AKR1A1 | -
MAR08344 | glucuronate + H+ + NADPH ⇌ L-gulonate + NADP+ | endoplasmic reticulum | - | AKR1A1 | -
MAR08352 | 3-dehydro-L-gulonate + H+ + NADH ⇌ L-gulonate + NAD+ | cytosol | - | CRYL1 | -
MAR06537 | glucuronate + H+ + NADPH ⇌ L-gulonate + NADP+ | cytosol | 1.1.1.2 | AKR1A1 | 1748675
MAR08726 | ATP + D-ribulose → ADP + H+ + ribulose-5-phosphate | cytosol | - | RBKS | -
MAR08727 | H2O + UDP-glucuronate → D-glucuronate 1-phosphate + 2 H+ + UMP | cytosol | 2.4.1.117 | ALG5 | -
MAR08728 | D-glucuronate 1-phosphate + H2O → glucuronate + Pi | cytosol | - | - | -
MAR08729 | H2O + UDP-glucuronate → glucuronate + H+ + UDP | cytosol | 4.1.1.35 | UXS1 | -

Genes: DCXR, PECR, MECR, AKR1B1, AKR1B10, SORD, XYLB, AKR7A2, AKR1A1, CRYL1, RBKS, ALG5, UXS1

Subsystem: Pentose and glucuronate interconversions